One subsystem of KBase model GCF_001606025.1, a genome-scale metabolic model of Psychrobacter alimentarius: 11 reactions and 11 genes.
The model file names no subsystems; reactions are grouped by the subsystem or pathway that their identifiers have in BiGG, VMH, KEGG or MetaCyc, so a group may be only a fragment of its pathway.

- NAD + L-Malate <=> NADH + Oxaloacetate + H+ in the cytosol. (S)-malate:NAD+ oxidoreductase (EC 1.1.1.299, 1.1.1.37), encoded by A3K91_RS11375.
- H2O + Acetyl-CoA + Oxaloacetate => CoA + H+ + Citrate in the cytosol. acetyl-CoA:oxaloacetate C-acetyltransferase (thioester-hydrolysing) (EC 2.3.3.1, 2.3.3.16, 2.3.3.3), encoded by gltA.
- Citrate <=> H2O + cis-Aconitate in the cytosol. citrate hydro-lyase (cis-aconitate-forming) (EC 4.2.1.3, 4.2.1.4), encoded by acnB or (acnB and acnA).
- Isocitrate <=> H2O + cis-Aconitate in the cytosol. isocitrate hydro-lyase (cis-aconitate-forming) (EC 4.2.1.3), encoded by acnB or (acnB and acnA).
- ATP + CoA + Succinate <=> ADP + Phosphate + Succinyl-CoA in the cytosol. Succinate:CoA ligase (ADP-forming) (EC 6.2.1.5), encoded by sucC and sucD.
- Succinyl-CoA + Dihydrolipoamide <=> CoA + S-Succinyldihydrolipoamide in the cytosol. succinyl-CoA:enzyme N6-(dihydrolipoyl)lysine S-succinyltransferase (EC 2.3.1.61), encoded by odhB.
- Lipoamide + 3-Carboxy-1-hydroxypropyl-ThPP <=> TPP + S-Succinyldihydrolipoamide in the cytosol. 3-Carboxy-1-hydroxypropyl-ThPP:lipoamde (EC 1.2.4.2), encoded by A3K91_RS00640.
- 2-Oxoglutarate + TPP + H+ => CO2 + 3-Carboxy-1-hydroxypropyl-ThPP in the cytosol. 2-Oxoglutarate:Thiamin diphosphate 2-oxidoreductase(decarboxylating (EC 1.2.4.2), encoded by A3K91_RS00640.
- L-Malate <=> H2O + Fumarate in the cytosol. (S)-malate hydro-lyase (fumarate-forming) (EC 4.2.1.2), encoded by fumC.
- NADP + Isocitrate <=> NADPH + H+ + Oxalosuccinate in the cytosol. Isocitrate:NADP+ oxidoreductase (decarboxylating) (EC 1.1.1.42), encoded by icd and A3K91_RS01830.
- H+ + Oxalosuccinate => CO2 + 2-Oxoglutarate in the cytosol. oxalosuccinate carboxy-lyase (2-oxoglutarate-forming) (EC 1.1.1.42, 4.1.1.-), encoded by A3K91_RS01830 and icd.

Subsystem: Citrate cycle (TCA cycle)